Streptomycin biosynthesis in Lacticaseibacillus rhamnosus
Subsystem of Lactobacillus rhamnosus strain P4 (Tjmoutinho/Lactobacillus), a genome-scale metabolic model of Lacticaseibacillus rhamnosus. It holds 8 reactions and 9 genes.
The model file names no subsystems; reactions are grouped by the subsystem or pathway that their identifiers have in BiGG, VMH, KEGG or MetaCyc, so a group may be only a fragment of its pathway.

- Glucose-1-phosphate + TTP <-> PPi + dTDPglucose in the cytosol. dTTP:alpha-D-glucose-1-phosphate thymidylyltransferase (EC 2.7.7.24), encoded by 47715_._330_._peg_._2424.
- dTDPglucose -> H2O + dTDP-4-oxo-6-deoxy-D-glucose in the cytosol. dTDPglucose 4,6-hydro-lyase (EC 4.2.1.46), encoded by 47715_._330_._peg_._1318 or 47715_._330_._peg_._2426.
- dTDP-4-oxo-6-deoxy-D-glucose <-> dTDP-4-oxo-L-rhamnose in the cytosol. dTDP-4-dehydro-6-deoxy-D-glucose 3,5-epimerase (EC 5.1.3.13), encoded by 47715_._330_._peg_._2425.
- NADP + dTDP-rhamnose <-> NADPH + H+ + dTDP-4-oxo-L-rhamnose in the cytosol. dTDP-6-deoxy-L-mannose:NADP+ 4-oxidoreductase (EC 1.1.1.133), encoded by 47715_._330_._peg_._2427 or 47715_._330_._peg_._2427.
- H2O + Inositol 3-phosphate -> Phosphate + L-Inositol in the cytosol. 1D-myo-Inositol 3-phosphate phosphohydrolase (EC 3.1.3.25), encoded by 47715_._330_._peg_._1249.
- NAD + L-Inositol <-> NADH + H+ + 2-Inosose in the cytosol. myo-Inositol:NAD+ 2-oxidoreductase (EC 1.1.1.18), encoded by 47715_._330_._peg_._320.
- ATP + Streptomycin <-> ADP + Streptomycin 6-phosphate in the cytosol. ATP:streptomycin 6-phosphotransferase (EC 2.7.1.72), encoded by 47715_._330_._peg_._1141.
- ATP + D-Glucose <-> ADP + H+ + D-glucose-6-phosphate in the cytosol. ATP:D-glucose 6-phosphotransferase (EC 2.7.1.1, 2.7.1.2), encoded by 47715_._330_._peg_._2513.

Genes: 47715_._330_._peg_._2425, 47715_._330_._peg_._1318, 47715_._330_._peg_._2426, 47715_._330_._peg_._320, 47715_._330_._peg_._2424, 47715_._330_._peg_._1249, 47715_._330_._peg_._1141, 47715_._330_._peg_._2513, 47715_._330_._peg_._2427